Glycolysis / Gluconeogenesis in Lactobacillus helveticus
Subsystem of Lactobacillus helveticus CIRM-BIA 101 (Tjmoutinho/Lactobacillus), a genome-scale metabolic model of Lactobacillus helveticus. It holds 17 reactions and 28 genes.
The model file names no subsystems; reactions are grouped by the subsystem or pathway that their identifiers have in BiGG, VMH, KEGG or MetaCyc, so a group may be only a fragment of its pathway.

reaction | equation | compartment | EC | gene rule | PMID
rxn00247_c: ATP:oxaloacetate carboxy-lyase (transphosphorylating;phosphoenolpyruvate-forming) | ATP + Oxaloacetate → ADP + CO2 + Phosphoenolpyruvate | cytosol | 4.1.1.49 | 1226336_._3_._peg_._1900 or 1226336_._3_._peg_._1901 or 1226336_._3_._peg_._1902 | -
rxn00519_c: ITP:oxaloacetate carboxy-lyase (adding ITP; phosphoenolpyruvate-forming) | Oxaloacetate + ITP ⇌ CO2 + Phosphoenolpyruvate + IDP | cytosol | 4.1.1.32 | 1226336_._3_._peg_._2241 | -
rxn00148_c: ATP:pyruvate 2-O-phosphotransferase | ATP + Pyruvate ⇌ ADP + Phosphoenolpyruvate + H+ | cytosol | 2.7.1.40 | 1226336_._3_._peg_._1303 | -
rxn00459_c: 2-phospho-D-glycerate hydro-lyase (phosphoenolpyruvate-forming) | 2-Phospho-D-glycerate ⇌ H2O + Phosphoenolpyruvate | cytosol | 4.2.1.11 | 1226336_._3_._peg_._1343 | -
rxn03482_c: Salicin 6-phosphate glucohydrolase | H2O + Salicin-6P → beta-D-Glucose 6-phosphate + Saligenin | cytosol | 3.2.1.86 | (1226336_._3_._peg_._1259 or 1226336_._3_._peg_._1348 or 1226336_._3_._peg_._1569 or 1226336_._3_._peg_._556 or 1226336_._3_._peg_._557 or 1226336_._3_._peg_._558 or 1226336_._3_._peg_._95 or 1226336_._3_._peg_._96 or 1226336_._3_._peg_._97) or (1226336_._3_._peg_._1259 or 1226336_._3_._peg_._1348 or 1226336_._3_._peg_._1569 or 1226336_._3_._peg_._556 or 1226336_._3_._peg_._557 or 1226336_._3_._peg_._558 or 1226336_._3_._peg_._95 or 1226336_._3_._peg_._96 or 1226336_._3_._peg_._97) | -
rxn02380_c: beta-D-Glucose 6-phosphate ketol-isomerase | beta-D-Glucose 6-phosphate ⇌ D-fructose-6-phosphate | cytosol | 5.3.1.9 | 1226336_._3_._peg_._1872 | -
rxn01977_c: alpha-D-Glucose 6-phosphate ketol-isomerase | D-glucose-6-phosphate ⇌ beta-D-Glucose 6-phosphate | cytosol | 5.1.3.15, 5.3.1.9 | 1226336_._3_._peg_._1872 | -
rxn00781_c: D-Glyceraldehyde-3-phosphate:NAD+ oxidoreductase(phosphorylating) | NAD + Phosphate + Glyceraldehyde3-phosphate ⇌ NADH + H+ + 1,3-Bisphospho-D-glycerate | cytosol | 1.2.1.12, 1.2.1.59 | 1226336_._3_._peg_._122 | -
rxn01100_c: ATP:3-phospho-D-glycerate 1-phosphotransferase | ATP + 3-Phosphoglycerate ⇌ ADP + 1,3-Bisphospho-D-glycerate | cytosol | 2.7.2.3 | 1226336_._3_._peg_._121 | -
rxn00305_c: GTP:oxaloacetate carboxy-lyase (adding GTP;phosphoenolpyruvate-forming) | Oxaloacetate + GTP → CO2 + GDP + Phosphoenolpyruvate | cytosol | 4.1.1.32 | 1226336_._3_._peg_._2241 | -
rxn00499_c: (S)-Lactate:NAD+ oxidoreductase | NAD + L-Lactate ⇌ NADH + Pyruvate + H+ | cytosol | 1.1.1.27 | (1226336_._3_._peg_._355 or 1226336_._3_._peg_._587 or 1226336_._3_._peg_._683) or (1226336_._3_._peg_._355 or 1226336_._3_._peg_._587 or 1226336_._3_._peg_._683) | -
rxn00747_c: D-glyceraldehyde-3-phosphate aldose-ketose-isomerase | Glyceraldehyde3-phosphate ⇌ Glycerone-phosphate | cytosol | 5.3.1.1 | 1226336_._3_._peg_._120 | -
rxn03481_c: Arbutin 6-phosphate glucohydrolase | H2O + Arbutin-6P → Quinol + beta-D-Glucose 6-phosphate | cytosol | 3.2.1.86 | (1226336_._3_._peg_._1259 or 1226336_._3_._peg_._1348 or 1226336_._3_._peg_._1569 or 1226336_._3_._peg_._556 or 1226336_._3_._peg_._557 or 1226336_._3_._peg_._558 or 1226336_._3_._peg_._95 or 1226336_._3_._peg_._96 or 1226336_._3_._peg_._97) or (1226336_._3_._peg_._1259 or 1226336_._3_._peg_._1348 or 1226336_._3_._peg_._1569 or 1226336_._3_._peg_._556 or 1226336_._3_._peg_._557 or 1226336_._3_._peg_._558 or 1226336_._3_._peg_._95 or 1226336_._3_._peg_._96 or 1226336_._3_._peg_._97) | -
rxn01106_c: 2-Phospho-D-glycerate 2,3-phosphomutase | 2-Phospho-D-glycerate ⇌ 3-Phosphoglycerate | cytosol | 5.4.2.1, 5.4.2.11, 5.4.2.12 | 1226336_._3_._peg_._1936 or 1226336_._3_._peg_._382 | -
rxn00543_c: Ethanol:NAD+ oxidoreductase | NAD + Ethanol ⇌ NADH + H+ + Acetaldehyde | cytosol | 1.1.1.1, 1.1.1.71 | 1226336_._3_._peg_._1889 or 1226336_._3_._peg_._1889 | -
rxn00704_c: alpha-D-Glucose 1-phosphate 1,6-phosphomutase | Glucose-1-phosphate ⇌ D-glucose-6-phosphate | cytosol | 5.4.2.2, 5.4.2.5 | 1226336_._3_._peg_._2278 | -
rxn01171_c: D-glucose 1-epimerase | D-Glucose ⇌ beta-D-Glucose | cytosol | 5.1.3.3 | 1226336_._3_._peg_._1021 or 1226336_._3_._peg_._1022 | -